One subsystem of KBase model GCF_000020025.1, a genome-scale metabolic model of Nostoc punctiforme PCC 73102: 26 reactions and 39 genes.
The model file names no subsystems; reactions are grouped by the subsystem or pathway that their identifiers have in BiGG, VMH, KEGG or MetaCyc, so a group may be only a fragment of its pathway.

1. Cob(1)alamin transport via ABC system, EC 3.6.3.33
   H2O [cytosol] + ATP [cytosol] + Cbl [extracellular space] => ADP [cytosol] + Phosphate [cytosol] + H+ [cytosol] + Cbl [cytosol]
   Genes: NPUN_RS05960

2. ATP phosphohydrolase (glycerol-3-phosphate-importing), EC 3.6.3.20, 7.6.2.j
   H2O [cytosol] + ATP [cytosol] + Glycerol-3-phosphate [extracellular space] => ADP [cytosol] + Phosphate [cytosol] + H+ [cytosol] + Glycerol-3-phosphate [cytosol]
   Genes: NPUN_RS20215

3. Na+/glutamate symport
   L-Glutamate [extracellular space] + Na+ [extracellular space] <=> L-Glutamate [cytosol] + Na+ [cytosol]
   Genes: NPUN_RS24605

4. nonpolar-amino-acid-transporting ATPase, EC 3.6.3.22
   H2O [cytosol] + ATP [cytosol] + L-Leucine [extracellular space] => ADP [cytosol] + Phosphate [cytosol] + H+ [cytosol] + L-Leucine [cytosol]
   Genes: (NPUN_RS25665 and NPUN_RS05940) or NPUN_RS25710 or (NPUN_RS19815 and NPUN_RS25695) or (NPUN_RS19810 and NPUN_RS25685) or (NPUN_RS19325 and NPUN_RS25705)

5. ethanesulfonate transport via ABC system
   H2O [cytosol] + ATP [cytosol] + ethanesulfonate [extracellular space] => ADP [cytosol] + Phosphate [cytosol] + H+ [cytosol] + ethanesulfonate [cytosol]
   Genes: NPUN_RS03145 and NPUN_RS29785 and NPUN_RS03260 and NPUN_RS29790

6. ATP phosphohydrolase (taurine-importing), EC 3.6.3.36, 3.A.1.17.-
   H2O [cytosol] + ATP [cytosol] + Taurine [extracellular space] => ADP [cytosol] + Phosphate [cytosol] + H+ [cytosol] + Taurine [cytosol]
   Genes: (NPUN_RS03145 and NPUN_RS29785 and NPUN_RS03260 and NPUN_RS29790) or (NPUN_RS29715 and NPUN_RS29720 and NPUN_RS29730 and NPUN_RS06195)

7. spermidine transport via ABC system, EC 3.6.3.31
   H2O [cytosol] + ATP [cytosol] + Spermidine [extracellular space] => ADP [cytosol] + Phosphate [cytosol] + H+ [cytosol] + Spermidine [cytosol]
   Genes: NPUN_RS30395 and NPUN_RS22490 and NPUN_RS17685 and NPUN_RS30400

8. putrescine transport via ABC system, EC 3.6.3.31
   H2O [cytosol] + ATP [cytosol] + Putrescine [extracellular space] => ADP [cytosol] + Phosphate [cytosol] + H+ [cytosol] + Putrescine [cytosol]
   Genes: NPUN_RS30395 and NPUN_RS22490 and NPUN_RS17685 and NPUN_RS30400

9. L-arabinose transport via ABC system
   H2O [cytosol] + ATP [cytosol] + L-Arabinose [extracellular space] => ADP [cytosol] + Phosphate [cytosol] + H+ [cytosol] + L-Arabinose [cytosol]
   Genes: NPUN_RS14215 or NPUN_RS27715

10. ATP phosphohydrolase (disaccharide-importing), EC 3.6.3.18
   H2O [cytosol] + ATP [cytosol] + Amylotriose [extracellular space] => ADP [cytosol] + Phosphate [cytosol] + H+ [cytosol] + Amylotriose [cytosol]
   Genes: NPUN_RS27715 and NPUN_RS14210

11. Maltose-ABC transport, EC 3.6.3.18, 3.6.3.19, 3.A.1.1.-
   H2O [cytosol] + ATP [cytosol] + Maltose [extracellular space] => ADP [cytosol] + Phosphate [cytosol] + H+ [cytosol] + Maltose [cytosol]
   Genes: NPUN_RS27715 or NPUN_RS14215 or NPUN_RS27715 or NPUN_RS14210

12. ATP phosphohydrolase (polar-amino-acid-importing), EC 3.6.3.21
   H2O [cytosol] + ATP [cytosol] + L-Glutamate [extracellular space] => ADP [cytosol] + Phosphate [cytosol] + L-Glutamate [cytosol] + H+ [cytosol]
   Genes: NPUN_RS32115

13. Isethionate transport via ABC system
   H2O [cytosol] + ATP [cytosol] + Isethionate [extracellular space] => ADP [cytosol] + Phosphate [cytosol] + H+ [cytosol] + Isethionate [cytosol]
   Genes: NPUN_RS03145 and NPUN_RS29785 and NPUN_RS03260 and NPUN_RS29790

14. butanesulfonate transport via ABC system
   H2O [cytosol] + ATP [cytosol] + butanesulfonate [extracellular space] => ADP [cytosol] + Phosphate [cytosol] + H+ [cytosol] + butanesulfonate [cytosol]
   Genes: NPUN_RS03145 and NPUN_RS29790 and NPUN_RS29785 and NPUN_RS03260

15. Glycine betaine transport via ABC system, EC 3.A.1.12.-
   H2O [cytosol] + ATP [cytosol] + BET [extracellular space] => ADP [cytosol] + Phosphate [cytosol] + H+ [cytosol] + BET [cytosol]
   Genes: NPUN_RS13430 or NPUN_RS13440

16. nonpolar-amino-acid-transporting ATPase, EC 3.6.3.22
   H2O [cytosol] + ATP [cytosol] + L-Proline [extracellular space] => ADP [cytosol] + Phosphate [cytosol] + H+ [cytosol] + L-Proline [cytosol]
   Genes: NPUN_RS13430 or NPUN_RS13440

17. manganese transport in via proton symport, EC 2.A.55.-.-
   Mn2+ [extracellular space] + H+ [extracellular space] => Mn2+ [cytosol] + H+ [cytosol]
   Genes: NPUN_RS00725 and NPUN_RS13805

18. monosaccharide-transporting ATPase, EC 3.6.3.17
   H2O [cytosol] + ATP [cytosol] + D-Ribose [extracellular space] => ADP [cytosol] + Phosphate [cytosol] + H+ [cytosol] + D-Ribose [cytosol]
   Genes: NPUN_RS11310 and NPUN_RS23835 and NPUN_RS11320

19. sulfoacetate transport via ABC system
   H2O [cytosol] + ATP [cytosol] + Sulfoacetate [extracellular space] => ADP [cytosol] + Phosphate [cytosol] + H+ [cytosol] + Sulfoacetate [cytosol]
   Genes: NPUN_RS03145 and NPUN_RS29790 and NPUN_RS29785 and NPUN_RS03260

20. maltohexaose transport via ABC system
   H2O [cytosol] + ATP [cytosol] + Maltohexaose [extracellular space] => ADP [cytosol] + Phosphate [cytosol] + H+ [cytosol] + Maltohexaose [cytosol]
   Genes: NPUN_RS14210 or NPUN_RS27715

21. nonpolar-amino-acid-transporting ATPase, EC 3.6.3.22
   H2O [cytosol] + ATP [cytosol] + L-Isoleucine [extracellular space] => ADP [cytosol] + Phosphate [cytosol] + H+ [cytosol] + L-Isoleucine [cytosol]
   Genes: (NPUN_RS25665 and NPUN_RS05940) or NPUN_RS25710 or (NPUN_RS19815 and NPUN_RS25695) or (NPUN_RS19810 and NPUN_RS25685) or (NPUN_RS19325 and NPUN_RS25705)

22. methanesulfonate transport via ABC system
   H2O [cytosol] + ATP [cytosol] + methanesulfonate [extracellular space] => ADP [cytosol] + Phosphate [cytosol] + H+ [cytosol] + methanesulfonate [cytosol]
   Genes: NPUN_RS03145 and NPUN_RS29785 and NPUN_RS03260 and NPUN_RS29790

23. ATP phosphohydrolase (polar-amino-acid-importing), EC 3.6.3.21, 7.4.2.1
   H2O [cytosol] + ATP [cytosol] + L-Glutamine [extracellular space] => ADP [cytosol] + Phosphate [cytosol] + L-Glutamine [cytosol] + H+ [cytosol]
   Genes: NPUN_RS14640 and NPUN_RS32120 and NPUN_RS03525 and NPUN_RS14635

24. nonpolar-amino-acid-transporting ATPase, EC 3.6.3.22
   H2O [cytosol] + ATP [cytosol] + L-Valine [extracellular space] => ADP [cytosol] + Phosphate [cytosol] + H+ [cytosol] + L-Valine [cytosol]
   Genes: (NPUN_RS25665 and NPUN_RS05940) or NPUN_RS25710 or (NPUN_RS19815 and NPUN_RS25695) or (NPUN_RS19810 and NPUN_RS25685) or (NPUN_RS19325 and NPUN_RS25705)

25. D-Glucose-ABC transport, EC 7.5.2.-
   H2O [cytosol] + ATP [cytosol] + D-Glucose [extracellular space] => ADP [cytosol] + Phosphate [cytosol] + D-Glucose [cytosol] + H+ [cytosol]
   Genes: NPUN_RS14215 or NPUN_RS27715

26. Cobinamide transport via ABC system, EC 7.6.2.g
   ADP [cytosol] + Phosphate [cytosol] + H+ [cytosol] + Cobinamide [cytosol] => H2O [cytosol] + ATP [cytosol] + Cobinamide [extracellular space]

Genes: NPUN_RS05960, NPUN_RS20215, NPUN_RS24605, NPUN_RS25665, NPUN_RS05940, NPUN_RS25710, NPUN_RS19815, NPUN_RS25695, NPUN_RS19810, NPUN_RS25685, NPUN_RS19325, NPUN_RS25705, NPUN_RS03145, NPUN_RS29785, NPUN_RS03260, NPUN_RS29790, NPUN_RS29715, NPUN_RS29720, NPUN_RS29730, NPUN_RS06195, NPUN_RS30395, NPUN_RS22490, NPUN_RS17685, NPUN_RS30400, NPUN_RS14215, NPUN_RS27715, NPUN_RS14210, NPUN_RS32115, NPUN_RS13430, NPUN_RS13440, NPUN_RS00725, NPUN_RS13805, NPUN_RS11310, NPUN_RS23835, NPUN_RS11320, NPUN_RS14640, NPUN_RS32120, NPUN_RS03525, NPUN_RS14635

Subsystem: Transport, Inner Membrane